GCA_000012845.1 (dienerlab/2026_strain_course): hypotaurine degradation
Organism: an organism or community that the file does not name
23 reactions and 1 gene.

1. 2,5-dioxopentanoate:NADP+ 5-oxidoreductase (rxn00196_c0), EC 1.2.1.3
   H2O + NADP + 2,5-Dioxopentanoate <-> 2 H+ + NADPH + 2-Oxoglutarate  (cytosol)
   Genes: CP000140_1_2118

2. Acetaldehyde:NAD+ oxidoreductase (rxn00506_c0), EC 1.2.1.3
   H2O + NAD + Acetaldehyde -> 2 H+ + NADH + Acetate  (cytosol)
   Genes: CP000140_1_2118

3. 3-aminopropanal:NAD+ oxidoreductase (rxn00653_c0), EC 1.2.1.3
   2 H+ + NADH + beta-Alanine <-> H2O + NAD + 3-Aminopropanal  (cytosol)
   Genes: CP000140_1_2118

4. D-Glyceraldehyde:NAD+ oxidoreductase (rxn01286_c0), EC 1.2.1.3
   H2O + NAD + D-Glyceraldehyde -> 2 H+ + NADH + Glycerate  (cytosol)
   Genes: CP000140_1_2118

5. 4-Aminobutyraldehyde:NAD+ oxidoreductase (rxn01459_c0), EC 1.2.1.3
   H2O + NADP + 4-Aminobutanal -> 2 H+ + NADPH + GABA  (cytosol)
   Genes: CP000140_1_2118

6. 4-aminobutanal:NAD+ 1-oxidoreductase (rxn01851_c0), EC 1.2.1.3
   H2O + NAD + 4-Aminobutanal -> 2 H+ + NADH + GABA  (cytosol)
   Genes: CP000140_1_2118

7. Indole-3-acetaldehyde:NAD+ oxidoreductase (rxn01937_c0), EC 1.2.1.3
   H2O + NAD + Indoleacetaldehyde <-> 2 H+ + NADH + Indoleacetate  (cytosol)
   Genes: CP000140_1_2118

8. 2-Propyn-1-al:NAD+ oxidoreductase (rxn02106_c0), EC 1.2.1.3
   H2O + NAD + 2-Propyn-1-al <-> 2 H+ + NADH + Propynoate  (cytosol)
   Genes: CP000140_1_2118

9. D-Glucuronolactone:NAD+ oxidoreductase (rxn02122_c0), EC 1.2.1.3
   2 H2O + NAD + Glucurone -> 3 H+ + NADH + D-Glucarate  (cytosol)
   Genes: CP000140_1_2118

10. 4-Trimethylammoniobutanal:NAD+ 1-oxidoreductase (rxn02350_c0), EC 1.2.1.3
   H2O + NAD + 4-Trimethylammoniobutanal <-> 2 H+ + NADH + gamma-butyrobetaine  (cytosol)
   Genes: CP000140_1_2118

11. 3,4-Dihydroxyphenylacetaldehyde:NAD+ oxidoreductase (rxn02364_c0), EC 1.2.1.29
   H2O + NAD + Protocatechuatealdehyde <-> 2 H+ + NADH + Homoprotocatechuate  (cytosol)
   Genes: CP000140_1_2118

12. (S)-Methylmalonate semialdehyde:NAD+ oxidoreductase (rxn02729_c0), EC 1.2.1.3
   H2O + NAD + 3-Oxo-2-methylpropanoate <-> 2 H+ + NADH + Methylmalonate  (cytosol)
   Genes: CP000140_1_2118

13. Imidazole acetaldehyde:NAD+ oxidoreductase (rxn02853_c0), EC 1.2.1.3
   H2O + NAD + Imidazole acetaldehyde <-> 2 H+ + NADH + 4-Imidazoleacetate  (cytosol)
   Genes: CP000140_1_2118

14. 3alpha,7alpha-Dihydroxy-5beta-cholestan-26-al:NAD+ oxidoreductase (rxn03106_c0), EC 1.2.1.3
   H2O + NAD + 3alpha,7alpha-Dihydroxy-5beta-cholestan-26-al <-> 2 H+ + NADH + 3alpha,7alpha-Dihydroxy-5beta-cholestanate  (cytosol)
   Genes: CP000140_1_2118

15. 3,4-Dihydroxymandelaldehyde:NAD+ oxidoreductase (rxn03335_c0), EC 1.2.1.3
   H2O + NAD + 3,4-Dihydroxymandelaldehyde <-> 2 H+ + NADH + Dihydroxymandelic acid  (cytosol)
   Genes: CP000140_1_2118

16. 3-Methoxy-4-hydroxyphenylglycolaldehyde:NAD+ oxidoreductase (rxn03343_c0), EC 1.2.1.3
   H2O + NAD + 3-Methoxy-4-hydroxyphenylglycolaldehyde <-> 2 H+ + NADH + Vanillylmandelic acid  (cytosol)
   Genes: CP000140_1_2118

17. 5-Hydroxyindoleacetaldehyde:NAD+ oxidoreductase (rxn03354_c0), EC 1.2.1.3
   H2O + NAD + 5-Hydroxyindoleacetaldehyde <-> 2 H+ + NADH + 5-Hydroxyindoleacetate  (cytosol)
   Genes: CP000140_1_2118

18. N4-Acetylaminobutanal:NAD+ oxidoreductase (rxn03423_c0), EC 1.2.1.3
   H2O + NAD + N4-Acetylaminobutanal <-> 2 H+ + NADH + 4-Acetamidobutanoate  (cytosol)
   Genes: CP000140_1_2118

19. Chloroacetaldehyde:NAD+ oxidoreductase (rxn03598_c0), EC 1.2.1.3
   H2O + NAD + 2-Chloroethanal <-> 2 H+ + NADH + Chloroacetic acid  (cytosol)
   Genes: CP000140_1_2118

20. Aldehyde:NAD+ oxidoreductase (rxn04234_c0), EC 1.2.1.3
   H2O + NAD + Perillaldehyde <-> 2 H+ + NADH + Perillic acid  (cytosol)
   Genes: CP000140_1_2118

21. 1-octanal dehydrogenase (NAD+) (rxn09975_c0), EC 1.2.1.3
   H2O + NAD + octanal <-> 2 H+ + NADH + octanoate  (cytosol)
   Genes: CP000140_1_2118

22. fatty aldehyde dehydrogenase (rxn19124_c0), EC 1.2.1.3
   H2O + NAD + 1-Octanal <-> 2 H+ + NADH + octanoate  (cytosol)
   Genes: CP000140_1_2118

23. 3-Butyn-1-al:NAD+ oxidoreductase (rxn33160_c0), EC 1.2.1.3
   H2O + NAD + 3-Butyn-1-al <-> 2 H+ + NADH + 3-Butynoate  (cytosol)
   Genes: CP000140_1_2118